1321940.5 (emmamglass/Bacterial_Pathogens_GENRE_Database): Drug metabolism - other enzymes
Organism: Helicobacter pylori UM066
4 reactions and 5 genes.
The model file names no subsystems; reactions are grouped by the subsystem or pathway that their identifiers have in BiGG, VMH, KEGG or MetaCyc, so a group may be only a fragment of its pathway.
Gene identifiers with a prefix, such as hhe:HH_1352, appear to be sequence matches in KEGG and can belong to other species.

1. alpha-fluoro-beta-ureidopropionic acid amidohydrolase (rxn11756_c), EC 3.5.1.6
   2-Fluoro-3-ureidopropionic acid + H2O + 2 H+ → alpha-Fluoro-beta-alanine + CO2 + NH3  (cytosol)
   Genes: hhe:HH_1352

2. 5'-deoxy-5-fluorocytidine aminohydrolase (rxn11749_c), EC 3.5.4.5
   5'-Deoxy-5-fluorocytidine + H2O + H+ ⇌ Doxifluridine + NH3  (cytosol)
   Genes: dau:Daud_2046

3. 6-thioinosine 5'-monophosphate:NAD+ oxidoreductase (rxn11768_c), EC 1.1.1.205
   6-Thioinosine 5'-monophosphate + H2O + NAD ⇌ 6-Thioxanthine 5'-monophosphate + NADH + H+  (cytosol)
   Genes: hpyu:K751_04865

4. 6-Thioxanthine 5'-Monophosphate:L-Glutamine Amido-Ligase (Amp-Forming) (rxn11772_c), EC 6.3.5.2
   6-Thioxanthine 5'-monophosphate + H2O + ATP + L-Glutamine ⇌ 6-Thioguanosine monophosphate + PPi + AMP + L-Glutamate + 3 H+  (cytosol)
   Genes: hpyu:K751_09570 or hpa:HPAG1_0983